One subsystem of MegaModel for ASV00057 from 10 GCFs (ModelSEED/ProjectNotebooks), a genome-scale metabolic model of Limosilactobacillus reuteri MM4-1A: 5 reactions and 6 genes.
The model file names no subsystems; reactions are grouped by the subsystem or pathway that their identifiers have in BiGG, VMH, KEGG or MetaCyc, so a group may be only a fragment of its pathway.

1. aspartate-semialdehyde dehydrogenase, EC 1.2.1.11
   L-Aspartate 4-semialdehyde + NADP+ + phosphate <=> 4-Phospho-L-aspartate + H+ + NADPH  (cytosol)
   Genes: 548485.3.1012_2.peg
   MetaNetX MNXR832

2. diaminopimelate epimerase, EC 5.1.1.7
   LL-2,6-Diaminoheptanedioate <=> meso-2,6-Diaminoheptanedioate  (cytosol)
   Genes: 548485.3.peg.1004
   MetaNetX MNXR1432

3. diaminopimelate decarboxylase, EC 4.1.1.20
   meso-2,6-Diaminoheptanedioate + H+ => L-lysine + CO2  (cytosol)
   Genes: 548485.3.765_21.peg or 548485.3.766_21.peg
   MetaNetX MNXR1430

4. dihydrodipicolinate synthase, EC 4.3.3.7
   L-Aspartate 4-semialdehyde + Pyruvate => 2,3-Dihydrodipicolinate + 2 H2O + H+  (cytosol)
   Genes: 548485.3.peg.1009
   MetaNetX MNXR1557

5. dihydrodipicolinate reductase (NADPH), EC 1.3.1.26
   2,3-Dihydrodipicolinate + H+ + NADPH => NADP+ + 2,3,4,5-Tetrahydrodipicolinate  (cytosol)
   Genes: 548485.3.peg.1010
   MetaNetX MNXR1556

Subsystem: Threonine and Lysine Metabolism